Oxidative Phosphorylation in Pseudomonas putida KT2440
Subsystem of cdm-no_metals_controlContext_Model (extrevaro/e-merlin), a genome-scale metabolic model of Pseudomonas putida KT2440. It holds 19 reactions and 63 genes.
The model file names no subsystems; reactions are grouped by the subsystem or pathway that their identifiers have in BiGG, VMH, KEGG or MetaCyc, so a group may be only a fragment of its pathway.

- 2 H+ [cytosol] + 0.5 O2 [cytosol] + Ubiquinol-8 [cytosol] -> 2 H+ [periplasm] + H2O [cytosol] + Ubiquinone-8 [cytosol]. Cytochrome oxidase bd (ubiquinol-8: 2 protons) (periplasm), encoded by PP_4650 and PP_4651.
- Glycerol 3-phosphate + Ubiquinone-8 -> Dihydroxyacetone phosphate + Ubiquinol-8 in the cytosol. Glycerol-3-phosphate dehydrogenase (ubiquinone-8), encoded by PP_1073.
- D-Glucose [periplasm] + H2O [periplasm] + Ubiquinone-8 [cytosol] -> D-Gluconate [periplasm] + H+ [periplasm] + Ubiquinol-8 [cytosol]. Glucose dehydrogenase (ubiquinone-8 as acceptor) (periplasm), encoded by PP_1444.
- D-Lactate + Ubiquinone-8 -> Pyruvate + Ubiquinol-8 in the cytosol. D-lactate dehydrogenase, encoded by PP_4737 or (PP_3745 and PP_3746 and PP_3747).
- L-Lactate + Ubiquinone-8 -> Pyruvate + Ubiquinol-8 in the cytosol. L-Lactate dehydrogenase (ubiquinone) (EC 1.1.2.3), encoded by PP_4736.
- 4 H+ [cytosol] + NADH [cytosol] + Ubiquinone-8 [cytosol] -> 3 H+ [periplasm] + NAD+ [cytosol] + Ubiquinol-8 [cytosol]. NADH dehydrogenase (ubiquinone-8 & 3 protons) (periplasm) (EC 1.6.5.3), encoded by PP_4119 and PP_4120 and PP_4121 and PP_4122 and PP_4123 and PP_4124 and PP_4125 and PP_4126 and PP_4127 and PP_4128 and PP_4129 and PP_4130 and PP_4131.
- H+ + NADH + Ubiquinone-8 -> NAD+ + Ubiquinol-8 in the cytosol. NADH dehydrogenase (ubiquinone-8 ), encoded by PP_0626 or PP_3720.
- H+ + NADPH + Ubiquinone-8 -> NADP+ + Ubiquinol-8 in the cytosol. NADPH Quinone Reductase (Ubiquinone-8), encoded by PP_0072 or PP_3606 or PP_3720.
- NAD+ + NADPH -> NADH + NADP+ in the cytosol. NAD transhydrogenase (EC 1.6.1.1, 1.6.1.2, 1.6.1.3), encoded by PP_2151 or (PP_0155 and PP_0156).
- 5 H+ + Nitrite + 3 NADH -> 2 H2O + 3 NAD+ + Ammonium in the cytosol. Nitrite Reductase (NADH) (EC 1.7.1.15, 1.7.1.4), encoded by PP_1705 and PP_1706.
- ATP C10H12N5O13P3 + Diphosphate <-> ADP C10H12N5O10P2 + Inorganic triphosphate in the cytosol. Polyphosphate kinase, encoded by PP_5217.
- ATP C10H12N5O13P3 + Phosphate <-> ADP C10H12N5O10P2 + Diphosphate in the cytosol. Polyphosphate kinase, encoded by PP_5217.
- FADH2 + Ubiquinone-8 <-> FAD + Ubiquinol-8 in the cytosol. Succinate dehyrdogenase, encoded by PP_4201 and PP_4202 and PP_4203.
- Succinate + Ubiquinone-8 -> Fumarate + Ubiquinol-8 in the cytosol. Succinate dehydrogenase (irreversible), encoded by PP_4190 and PP_4191 and PP_4192 and PP_4193.
- 2 H+ [periplasm] + NADH [cytosol] + NADP+ [cytosol] -> 2 H+ [cytosol] + NAD+ [cytosol] + NADPH [cytosol]. NAD(P) transhydrogenase (periplasm) (EC 1.6.1.1), encoded by PP_2151 or (PP_0155 and PP_0156).
- H+ + NADPH + Oxidized thioredoxin -> NADP+ + Reduced thioredoxin in the cytosol. Thioredoxin reductase (NADPH) (EC 1.6.4.5, 1.8.1.9), encoded by PP_0510 or (PP_0786 and PP_5069) or (PP_0786 and PP_5215).
- ADP C10H12N5O10P2 [cytosol] + 4 H+ [periplasm] + Phosphate [cytosol] <-> ATP C10H12N5O13P3 [cytosol] + 3 H+ [cytosol] + H2O [cytosol]. ATP synthase (four protons for one ATP) (periplasm) (EC 3.6.3.14), encoded by PP_5412 and PP_5413 and PP_5414 and PP_5415 and PP_5416 and PP_5417 and PP_5418 and PP_5419 and PP_5420.
- 2 Ferricytochrome c C42H52FeN8O6S2 [cytosol] + 2 H+ [cytosol] + Ubiquinol-8 [cytosol] -> 2 Ferrocytochrome c C42H53FeN8O6S2 [cytosol] + 2 H+ [periplasm] + Ubiquinone-8 [cytosol]. Ubiquinol   cytochrome c reductase, encoded by PP_1317 and PP_1318 and PP_1319.
- 2 Ferrocytochrome c C42H53FeN8O6S2 [cytosol] + H+ [cytosol] + 0.5 O2 [cytosol] -> 2 Ferricytochrome c C42H52FeN8O6S2 [cytosol] + H+ [periplasm] + H2O [cytosol]. Cytochrome c oxidase bb3  05 protons1 electron    periplasm, encoded by (PP_4250 and PP_4251 and PP_4252 and PP_4253) or (PP_4255 and PP_4256 and PP_4257 and PP_4258).

Genes: PP_1317, PP_1318, PP_1319, PP_4650, PP_4651, PP_4250, PP_4251, PP_4252, PP_4253, PP_4255, PP_4256, PP_4257, PP_4258, PP_1073, PP_1444, PP_4737, PP_3745, PP_3746, PP_3747, PP_4736, PP_4119, PP_4120, PP_4121, PP_4122, PP_4123, PP_4124, PP_4125, PP_4126, PP_4127, PP_4128, PP_4129, PP_4130, PP_4131, PP_0626, PP_3720, PP_0072, PP_3606, PP_2151, PP_0155, PP_0156, PP_1705, PP_1706, PP_5217, PP_4201, PP_4202, PP_4203, PP_4190, PP_4191, PP_4192, PP_4193, PP_0510, PP_0786, PP_5069, PP_5215, PP_5412, PP_5413, PP_5414, PP_5415, PP_5416, PP_5417, PP_5418, PP_5419, PP_5420